Lactobacillus sp. UMNPBX5 (Tjmoutinho/Lactobacillus): Galactose metabolism
Organism: Lactobacillus sp. UMNPBX5
13 reactions and 8 genes.
The model file names no subsystems; reactions are grouped by the subsystem or pathway that their identifiers have in BiGG, VMH, KEGG or MetaCyc, so a group may be only a fragment of its pathway.

1. UTP:D-Tagatose 6-phosphate 1-phosphotransferase, EC 2.7.1.11
   UTP + D-Tagatose 6-phosphate <=> UDP + H+ + D-Tagatose 1,6-biphosphate  (cytosol)
   Genes: 2042042_._3_._peg_._1554 or 2042042_._3_._peg_._2032

2. CTP:D-Tagatose 6-phosphate 1-phosphotransferase, EC 2.7.1.11
   CTP + D-Tagatose 6-phosphate <=> H+ + CDP + D-Tagatose 1,6-biphosphate  (cytosol)
   Genes: 2042042_._3_._peg_._1554 or 2042042_._3_._peg_._2032

3. ATP:D-tagatose-6-phosphate 1-phosphotransferase, EC 2.7.1.11, 2.7.1.144, 2.7.1.56
   ATP + D-Tagatose 6-phosphate <=> ADP + H+ + D-Tagatose 1,6-biphosphate  (cytosol)
   Genes: (2042042_._3_._peg_._1554 or 2042042_._3_._peg_._2032) or 2042042_._3_._peg_._643

4. ITP:D-Tagatose 6-phosphate 1-phosphotransferase, EC 2.7.1.11
   ITP + D-Tagatose 6-phosphate <=> H+ + IDP + D-Tagatose 1,6-biphosphate  (cytosol)
   Genes: 2042042_._3_._peg_._1554 or 2042042_._3_._peg_._2032

5. D-Galactonate hydro-lyase, EC 4.2.1.6
   D-Galactonate => H2O + 2-Dehydro-3-deoxy-D-galactonate  (cytosol)
   Genes: 2042042_._3_._peg_._1678 or 2042042_._3_._peg_._1678

6. UDPglucose 4-epimerase, EC 5.1.3.2
   UDP-glucose <=> UDP-galactose  (cytosol)
   Genes: 2042042_._3_._peg_._1826

7. UDP-D-galactopyranose furanomutase, EC 5.4.99.9
   UDP-galactose <=> UDP-D-galacto-1,4-furanose  (cytosol)
   Genes: 2042042_._3_._peg_._547

8. UTP:alpha-D-galactose-1-phosphate uridylyltransferase, EC 2.7.7.10
   UTP + D-Galactose 1-phosphate <=> PPi + UDP-galactose  (cytosol)
   Genes: 2042042_._3_._peg_._644

9. a-galactosidase (stachyose), EC 3.2.1.22
   H2O + Stachyose => Galactose + Melitose  (cytosol)
   Genes: 2042042_._3_._peg_._1662

10. melibiose galactohydrolase, EC 3.2.1.22
   H2O + Melibiose <=> D-Glucose + Galactose  (cytosol)
   Genes: 2042042_._3_._peg_._1662

11. ATP:D-galactose 1-phosphotransferase, EC 2.7.1.6
   ATP + Galactose <=> ADP + H+ + D-Galactose 1-phosphate  (cytosol)
   Genes: 2042042_._3_._peg_._643

12. Raffinose galactohydrolase, EC 3.2.1.22
   H2O + Melitose => Sucrose + Galactose  (cytosol)
   Genes: 2042042_._3_._peg_._1662

13. rxn03838, EC 3.2.1.22
   H2O + Manninotriose => Galactose + Melibiose  (cytosol)
   Genes: 2042042_._3_._peg_._1662

Genes: 2042042_._3_._peg_._1554, 2042042_._3_._peg_._2032, 2042042_._3_._peg_._643, 2042042_._3_._peg_._1678, 2042042_._3_._peg_._1826, 2042042_._3_._peg_._547, 2042042_._3_._peg_._1662, 2042042_._3_._peg_._644